One subsystem of LF82 (PaulineGHG/aucomana), a genome-scale metabolic model of an organism or community that the file does not name: 4 reactions and 4 genes.

- (2R,3S)-2-methylisocitrate <-> cis-2-methylaconitate + H2O in the cytosol. aconitate hydratase 2, encoded by LF82_0019.
- (2R,3S)-2-methylisocitrate <-> succinate + pyruvate in the cytosol. Methylisocitrate lyase, encoded by LF82_1739.
- CoA + propanoate + ATP -> propanoyl-CoA + diphosphate + AMP in the cytosol. Propionate--CoA ligase, encoded by LF82_1742.
- propanoyl-CoA + H2O + oxaloacetate <-> (2S,3S)-2-methylcitrate + CoA + H+ in the cytosol. 2-methylcitrate synthase, encoded by LF82_1740.

Genes: LF82_1740, LF82_0019, LF82_1739, LF82_1742

Subsystem: 2-methylcitrate cycle II